guanine and guanosine salvage in an organism or community that the file does not name
Subsystem of MJR8396C (wtscott31/megasphaera-mjr8396c-gem), a genome-scale metabolic model of an organism or community that the file does not name. It holds 11 reactions and 3 genes.

1. Adenosine:phosphate alpha-D-ribosyltransferase (rxn01138_c0), EC 2.4.2.1
   Phosphate + Adenosine <=> Ribose 1-phosphate + Adenine  (cytosol)
   Genes: KQ958202_1_50 or KQ958207_1_40

2. Deoxyadenosine:orthophosphate ribosyltransferase (rxn01859_c0), EC 2.4.2.1
   Phosphate + Deoxyadenosine <=> Adenine + deoxyribose-1-phosphate  (cytosol)
   Genes: KQ958202_1_50 or KQ958207_1_40

3. Deoxyguanosine:orthophosphate ribosyltransferase (rxn01446_c0), EC 2.4.2.2, 2.4.2.4
   Phosphate + Deoxyguanosine <=> deoxyribose-1-phosphate + Guanine  (cytosol)
   Genes: KQ958159_1_6 or KQ958202_1_50 or KQ958207_1_40

4. guanosine:phosphate alpha-D-ribosyltransferase (rxn01548_c0), EC 2.4.2.1
   Phosphate + Guanosine <=> Ribose 1-phosphate + Guanine  (cytosol)
   Genes: KQ958202_1_50 or KQ958207_1_40

5. inosine:phosphate alpha-D-ribosyltransferase (rxn01358_c0), EC 2.4.2.1
   Phosphate + Inosine <=> Ribose 1-phosphate + HYXN  (cytosol)
   Genes: KQ958202_1_50 or KQ958207_1_40

6. Deoxyinosine:orthophosphate ribosyltransferase (rxn01985_c0), EC 2.4.2.2, 2.4.2.4
   Phosphate + Deoxyinosine <=> HYXN + deoxyribose-1-phosphate  (cytosol)
   Genes: KQ958159_1_6 or KQ958202_1_50 or KQ958207_1_40

7. deoxyuridine:orthophosphate 2-deoxy-D-ribosyltransferase (rxn01799_c0), EC 2.4.2.2, 2.4.2.4
   Phosphate + Deoxyuridine <=> Uracil + deoxyribose-1-phosphate  (cytosol)
   Genes: KQ958159_1_6 or KQ958202_1_50 or KQ958207_1_40

8. purine-nucleoside:phosphate ribosyltransferase (rxn01684_c0), EC 2.4.2.1
   Phosphate + Nebularine <=> Ribose 1-phosphate + Purine  (cytosol)
   Genes: KQ958202_1_50 or KQ958207_1_40

9. N-Ribosylnicotinamide:orthophosphate ribosyltransferase (rxn01646_c0), EC 2.4.2.1
   Phosphate + N-Ribosylnicotinamide => H+ + Ribose 1-phosphate + Nicotinamide  (cytosol)
   Genes: KQ958202_1_50 or KQ958207_1_40

10. Nicotinate D-ribonucleoside:orthophosphate ribosyltransferase (rxn01647_c0), EC 2.4.2.1
   Phosphate + Nicotinate D-ribonucleoside => H+ + Ribose 1-phosphate + Niacin  (cytosol)
   Genes: KQ958202_1_50 or KQ958207_1_40

11. Xanthosine:orthophosphate ribosyltransferase (rxn01649_c0), EC 2.4.2.1
   Phosphate + Xanthosine => Ribose 1-phosphate + XAN  (cytosol)
   Genes: KQ958202_1_50 or KQ958207_1_40